AGORA2 Enterococcus faecium E1133: ROS detoxification
Organism: Enterococcus faecium E1133
3 reactions and 3 genes.

1. Superoxide Dismutase, EC 1.15.1.1
   2 proton + 2 superoxide -> Hydrogen peroxide + O2  (cytosol)
   Genes: OGS_RS19425

2. hydrogen peroxide reductase (thioredoxin), EC 1.11.1.7
   Hydrogen peroxide + Reduced thioredoxin -> 2 Water + Oxidized thioredoxin  (cytosol)
   Genes: OGS_RS16635

3. Hydrogen-Peroxide:Hydrogen-Peroxide Oxidoreductase Ec:1.11.1.6
   2 Hydrogen peroxide -> 2 Water + O2  (cytosol)
   Genes: OGS_RS10365